One subsystem of AGORA2 Escherichia coli O157 H7 str Sakai, a genome-scale metabolic model of Escherichia coli O157 H7 str Sakai, version 2.01: 232 reactions and 33 genes (part 2 of 2).

- Glycerol 3-phosphate + Menaquinone 8 -> Dihydroxyacetone phosphate + Menaquinol 8 in the cytosol. glycerol-3-phosphate dehydrogenase (menaquinone-8) (EC 1.1.99.5), encoded by (386585.9.peg.3260 and 386585.9.peg.3261 and 386585.9.peg.3262) or 386585.9.peg.4459. MetaNetX MNXR26706.
- 2-Demethylmenaquinone 8 + Glycerol 3-phosphate -> 2-Demethylmenaquinol 8 + Dihydroxyacetone phosphate in the cytosol. glycerol-3-phosphate dehydrogenase (demethylmenaquinone-8) (EC 1.1.99.5), encoded by (386585.9.peg.3260 and 386585.9.peg.3261 and 386585.9.peg.3262) or 386585.9.peg.4459. MetaNetX MNXR69075.
- Flavin adenine dinucleotide oxidized + Glycerol 3-phosphate -> Dihydroxyacetone phosphate + Flavin adenine dinucleotide reduced in the cytosol. glycerol 3 phosphate dehydrogenase FAD irreversible, encoded by (386585.9.peg.3260 and 386585.9.peg.3261 and 386585.9.peg.3262) or 386585.9.peg.4459.
- CDP-1,2-didodecanoylglycerol + Glycerol 3-phosphate -> CMP + proton + Phosphatidylglycerophosphate (didodecanoyl, n-C12:0) in the cytosol. Phosphatidylglycerol synthase (n-C12:0) (EC 2.7.8.5), encoded by 386585.9.peg.2112 or 386585.9.peg.2775. MetaNetX MNXR69692.
- Water + Phosphatidylglycerophosphate (didodecanoyl, n-C12:0) -> Phosphatidylglycerol (didodecanoyl, n-C12:0) + hydrogenphosphate in the cytosol. phosphatidylglycerol phosphate phosphatase (n-C14:0) (EC 3.1.3.27), encoded by 386585.9.peg.1950 or 386585.9.peg.571. MetaNetX MNXR69680.
- Water + Phosphatidylglycerol (didodecanoyl, n-C12:0) -> 2-Acyl-sn-glycero-3-phosphoglycerol (n-C12:0) + laurate + proton in the cytosol. Phospholipase A1 (phosphatidylglycerol, n-C12:0) (EC 3.1.1.32), encoded by 386585.9.peg.4960. MetaNetX MNXR94249.
- 2-Acyl-sn-glycero-3-phosphoglycerol (n-C12:0) + Water -> laurate + Glycerophosphoglycerol + proton in the cytosol. Lysophospholipase L2 (2-acylglycerophosphoglycerol, n-C12:0) (EC 3.1.1.5), encoded by 386585.9.peg.4964. MetaNetX MNXR94221.
- Glycerophosphoglycerol + Water -> Glycerol 3-phosphate + Glycerol + proton in the cytosol. Glycerophosphodiester phosphodiesterase (Glycerophosphoglycerol) (EC 3.1.4.46), encoded by 386585.9.peg.3258 or 386585.9.peg.4486. MetaNetX MNXR69183.
- CDP-1,2-ditetradecanoylglycerol + Glycerol 3-phosphate -> CMP + proton + Phosphatidylglycerophosphate (ditetradecanoyl, n-C14:0) in the cytosol. Phosphatidylglycerol synthase (n-C14:0) (EC 2.7.8.5), encoded by 386585.9.peg.2112 or 386585.9.peg.2775. MetaNetX MNXR69693.
- Water + Phosphatidylglycerophosphate (ditetradecanoyl, n-C14:0) -> Phosphatidylglycerol (ditetradecanoyl, n-C14:0) + hydrogenphosphate in the cytosol. phosphatidylglycerol phosphate phosphatase (n-C14:0) (EC 3.1.3.27), encoded by 386585.9.peg.1950 or 386585.9.peg.571. MetaNetX MNXR94243.
- Water + Phosphatidylglycerol (ditetradecanoyl, n-C14:0) -> 2-Acyl-sn-glycero-3-phosphoglycerol (n-C14:0) + proton + tetradecanoate (n-C14:0) in the cytosol. Phospholipase A1 (phosphatidylglycerol, n-C14:0) (EC 3.1.1.32), encoded by 386585.9.peg.4960. MetaNetX MNXR94250.
- 2-Acyl-sn-glycero-3-phosphoglycerol (n-C14:0) + Water -> Glycerophosphoglycerol + proton + tetradecanoate (n-C14:0) in the cytosol. Lysophospholipase L2 (2-acylglycerophosphoglycerol, n-C14:0) (EC 3.1.1.5), encoded by 386585.9.peg.4964. MetaNetX MNXR94222.
- Water + Phosphatidylglycerol (ditetradecanoyl, n-C14:0) -> 1-Acyl-sn-glycero-3-phosphoglycerol (n-C14:0) + proton + tetradecanoate (n-C14:0) in the cytosol. Phospholipase A2 (phosphatidylglycerol, n-C14:0) (EC 3.1.1.4), encoded by 386585.9.peg.4960. MetaNetX MNXR94261.
- 1-Acyl-sn-glycero-3-phosphoglycerol (n-C14:0) + Water -> Glycerophosphoglycerol + proton + tetradecanoate (n-C14:0) in the cytosol. Lysophospholipase L1 (2-acylglycerophosphoglycerol, n-C14:0) (EC 3.1.1.5), encoded by 386585.9.peg.4964. MetaNetX MNXR94198.
- CDP-1,2-ditetradec-7-enoylglycerol + Glycerol 3-phosphate -> CMP + proton + Phosphatidylglycerophosphate (ditetradec-7-enoyl, n-C14:1) in the cytosol. Phosphatidylglycerol synthase (n-C14:1) (EC 2.7.8.5), encoded by 386585.9.peg.2112 or 386585.9.peg.2775. MetaNetX MNXR69694.
- Water + Phosphatidylglycerophosphate (ditetradec-7-enoyl, n-C14:1) -> Phosphatidylglycerol (ditetradec-7-enoyl, n-C14:1) + hydrogenphosphate in the cytosol. phosphatidylglycerol phosphate phosphatase (n-C14:1) (EC 3.1.3.27), encoded by 386585.9.peg.1950 or 386585.9.peg.571. MetaNetX MNXR94244.
- Water + Phosphatidylglycerol (ditetradec-7-enoyl, n-C14:1) -> 2-Acyl-sn-glycero-3-phosphoglycerol (n-C14:1) + proton + tetradecenoate (n-C14:1) in the cytosol. Phospholipase A1 (phosphatidylglycerol, n-C14:1) (EC 3.1.1.32), encoded by 386585.9.peg.4960. MetaNetX MNXR94251.
- 2-Acyl-sn-glycero-3-phosphoglycerol (n-C14:1) + Water -> Glycerophosphoglycerol + proton + tetradecenoate (n-C14:1) in the cytosol. Lysophospholipase L2 (2-acylglycerophosphoglycerol, n-C14:1) (EC 3.1.1.5), encoded by 386585.9.peg.4964. MetaNetX MNXR94223.
- Water + Phosphatidylglycerol (ditetradec-7-enoyl, n-C14:1) -> 1-Acyl-sn-glycero-3-phosphoglycerol (n-C14:1) + proton + tetradecenoate (n-C14:1) in the cytosol. Phospholipase A2 (phosphatidylglycerol, n-C14:1) (EC 3.1.1.4), encoded by 386585.9.peg.4960. MetaNetX MNXR94262.
- 1-Acyl-sn-glycero-3-phosphoglycerol (n-C14:1) + Water -> Glycerophosphoglycerol + proton + tetradecenoate (n-C14:1) in the cytosol. Lysophospholipase L1 (2-acylglycerophosphoglycerol, n-C14:1) (EC 3.1.1.5), encoded by 386585.9.peg.4964. MetaNetX MNXR94199.
- CDP-1,2-dihexadecanoylglycerol + Glycerol 3-phosphate -> CMP + proton + Phosphatidylglycerophosphate (dihexadecanoyl, n-C16:0) in the cytosol. Phosphatidylglycerol synthase (n-C16:0) (EC 2.7.8.5), encoded by 386585.9.peg.2112 or 386585.9.peg.2775. MetaNetX MNXR69695.
- Water + Phosphatidylglycerophosphate (dihexadecanoyl, n-C16:0) -> Phosphatidylglycerol (dihexadecanoyl, n-C16:0) + hydrogenphosphate in the cytosol. phosphatidylglycerol phosphate phosphatase (n-C16:0) (EC 3.1.3.27), encoded by 386585.9.peg.1950 or 386585.9.peg.571. MetaNetX MNXR69683.
- Water + Phosphatidylglycerol (dihexadecanoyl, n-C16:0) -> 2-Acyl-sn-glycero-3-phosphoglycerol (n-C16:0) + proton + Hexadecanoate (n-C16:0) in the cytosol. Phospholipase A1 (phosphatidylglycerol, n-C16:0) (EC 3.1.1.32), encoded by 386585.9.peg.4960. MetaNetX MNXR94252.
- 2-Acyl-sn-glycero-3-phosphoglycerol (n-C16:0) + Water -> Glycerophosphoglycerol + proton + Hexadecanoate (n-C16:0) in the cytosol. Lysophospholipase L2 (2-acylglycerophosphoglycerol, n-C16:0) (EC 3.1.1.5), encoded by 386585.9.peg.4964. MetaNetX MNXR94224.
- Water + Phosphatidylglycerol (dihexadecanoyl, n-C16:0) -> 1-Acyl-sn-glycero-3-phosphoglycerol (n-C16:0) + proton + Hexadecanoate (n-C16:0) in the cytosol. Phospholipase A2 (phosphatidylglycerol, n-C16:0) (EC 3.1.1.4), encoded by 386585.9.peg.4960. MetaNetX MNXR94263.
- 1-Acyl-sn-glycero-3-phosphoglycerol (n-C16:0) + Water -> Glycerophosphoglycerol + proton + Hexadecanoate (n-C16:0) in the cytosol. Lysophospholipase L1 (2-acylglycerophosphoglycerol, n-C16:0) (EC 3.1.1.5), encoded by 386585.9.peg.4964. MetaNetX MNXR94200.
- CDP-1,2-dihexadec-9-enoylglycerol + Glycerol 3-phosphate -> CMP + proton + Phosphatidylglycerophosphate (dihexadec-9-enoyl, n-C16:1) in the cytosol. Phosphatidylglycerol synthase (n-C16:1) (EC 2.7.8.5), encoded by 386585.9.peg.2112 or 386585.9.peg.2775. MetaNetX MNXR69697.
- Water + Phosphatidylglycerophosphate (dihexadec-9-enoyl, n-C16:1) -> Phosphatidylglycerol (dihexadec-9-enoyl, n-C16:1) + hydrogenphosphate in the cytosol. phosphatidylglycerol phosphate phosphatase (n-C16:1) (EC 3.1.3.27), encoded by 386585.9.peg.1950 or 386585.9.peg.571. MetaNetX MNXR69685.
- Water + Phosphatidylglycerol (dihexadec-9-enoyl, n-C16:1) -> 2-Acyl-sn-glycero-3-phosphoglycerol (n-C16:1) + proton + Hexadecenoate (n-C16:1) in the cytosol. Phospholipase A1 (phosphatidylglycerol, n-C16:1) (EC 3.1.1.32), encoded by 386585.9.peg.4960. MetaNetX MNXR94253.
- 2-Acyl-sn-glycero-3-phosphoglycerol (n-C16:1) + Water -> Glycerophosphoglycerol + proton + Hexadecenoate (n-C16:1) in the cytosol. Lysophospholipase L2 (2-acylglycerophosphoglycerol, n-C16:1) (EC 3.1.1.5), encoded by 386585.9.peg.4964. MetaNetX MNXR94225.
- Water + Phosphatidylglycerol (dihexadec-9-enoyl, n-C16:1) -> 1-Acyl-sn-glycero-3-phosphoglycerol (n-C16:1) + proton + Hexadecenoate (n-C16:1) in the cytosol. Phospholipase A2 (phosphatidylglycerol, n-C16:1) (EC 3.1.1.4), encoded by 386585.9.peg.4960. MetaNetX MNXR94264.
- 1-Acyl-sn-glycero-3-phosphoglycerol (n-C16:1) + Water -> Glycerophosphoglycerol + proton + Hexadecenoate (n-C16:1) in the cytosol. Lysophospholipase L1 (2-acylglycerophosphoglycerol, n-C16:1) (EC 3.1.1.5), encoded by 386585.9.peg.4964. MetaNetX MNXR94201.
- CDP-1,2-dioctadecanoylglycerol + Glycerol 3-phosphate -> CMP + proton + Phosphatidylglycerophosphate (dioctadecanoyl, n-C18:0) in the cytosol. Phosphatidylglycerol synthase (n-C18:0) (EC 2.7.8.5), encoded by 386585.9.peg.2112 or 386585.9.peg.2775. MetaNetX MNXR69698.
- Water + Phosphatidylglycerophosphate (dioctadecanoyl, n-C18:0) -> Phosphatidylglycerol (dioctadecanoyl, n-C18:0) + hydrogenphosphate in the cytosol. phosphatidylglycerol phosphate phosphatase (n-C18:0) (EC 3.1.3.27), encoded by 386585.9.peg.1950 or 386585.9.peg.571. MetaNetX MNXR69686.
- Water + Phosphatidylglycerol (dioctadecanoyl, n-C18:0) -> 2-Acyl-sn-glycero-3-phosphoglycerol (n-C18:0) + proton + octadecanoate (n-C18:0) in the cytosol. Phospholipase A1 (phosphatidylglycerol, n-C18:0) (EC 3.1.1.32), encoded by 386585.9.peg.4960. MetaNetX MNXR94254.
- 2-Acyl-sn-glycero-3-phosphoglycerol (n-C18:0) + Water -> Glycerophosphoglycerol + proton + octadecanoate (n-C18:0) in the cytosol. Lysophospholipase L2 (2-acylglycerophosphoglycerol, n-C18:0) (EC 3.1.1.5), encoded by 386585.9.peg.4964. MetaNetX MNXR94226.
- 2-Acyl-sn-glycero-3-phosphoethanolamine (n-C18:0) + proton + octadecanoate (n-C18:0) -> Water + phosphatidylethanolamine (dioctadecanoyl, n-C18:0) in the cytosol. Phospholipase A1 (phosphatidylethanolamine, n-C18:0), reversed (EC 3.1.1.32), encoded by 386585.9.peg.4960. MetaNetX MNXR69733.
- Water + phosphatidylethanolamine (dioctadecanoyl, n-C18:0) -> 1-Acyl-sn-glycero-3-phosphoethanolamine (n-C18:0) + proton + octadecanoate (n-C18:0) in the cytosol. Phospholipase A2 (phosphatidylethanolamine, n-C18:0) (EC 3.1.1.4), encoded by 386585.9.peg.4960. MetaNetX MNXR80405.
- 1-Acyl-sn-glycero-3-phosphoethanolamine (n-C18:0) + Water -> sn-Glycero-3-phosphoethanolamine + proton + octadecanoate (n-C18:0) in the cytosol. Lysophospholipase L1 (2-acylglycerophosphoethanolamine, n-C18:0) (EC 3.1.1.5), encoded by 386585.9.peg.4964. MetaNetX MNXR80382.
- sn-Glycero-3-phosphoethanolamine + Water -> Ethanolamine + Glycerol 3-phosphate + proton in the cytosol. Glycerophosphodiester phosphodiesterase (Glycerophosphoethanolamine) (EC 3.1.4.46), encoded by 386585.9.peg.3258 or 386585.9.peg.4486. MetaNetX MNXR2803.
- CDP-1,2-dioctadec-11-enoylglycerol + Glycerol 3-phosphate -> CMP + proton + Phosphatidylglycerophosphate (dioctadec-11-enoyl, n-C18:1) in the cytosol. Phosphatidylglycerol synthase (n-C18:1) (EC 2.7.8.5), encoded by 386585.9.peg.2112 or 386585.9.peg.2775. MetaNetX MNXR69699.
- Water + Phosphatidylglycerophosphate (dioctadec-11-enoyl, n-C18:1) -> Phosphatidylglycerol (dioctadec-11-enoyl, n-C18:1) + hydrogenphosphate in the cytosol. phosphatidylglycerol phosphate phosphatase (n-C18:1) (EC 3.1.3.27), encoded by 386585.9.peg.1950 or 386585.9.peg.571. MetaNetX MNXR69687.
- Water + Phosphatidylglycerol (dioctadec-11-enoyl, n-C18:1) -> 2-Acyl-sn-glycero-3-phosphoglycerol (n-C18:1) + proton + octadecenoate (n-C18:1) in the cytosol. Phospholipase A1 (phosphatidylglycerol, n-C18:1) (EC 3.1.1.32), encoded by 386585.9.peg.4960. MetaNetX MNXR94255.
- 2-Acyl-sn-glycero-3-phosphoglycerol (n-C18:1) + Water -> Glycerophosphoglycerol + proton + octadecenoate (n-C18:1) in the cytosol. Lysophospholipase L2 (2-acylglycerophosphoglycerol, n-C18:1) (EC 3.1.1.5), encoded by 386585.9.peg.4964. MetaNetX MNXR94227.
- Water + Phosphatidylglycerol (dioctadec-11-enoyl, n-C18:1) -> 1-Acyl-sn-glycero-3-phosphoglycerol (n-C18:1) + proton + octadecenoate (n-C18:1) in the cytosol. Phospholipase A2 (phosphatidylglycerol, n-C18:1) (EC 3.1.1.4), encoded by 386585.9.peg.4960. MetaNetX MNXR69763.
- 1-Acyl-sn-glycero-3-phosphoglycerol (n-C18:1) + Water -> Glycerophosphoglycerol + proton + octadecenoate (n-C18:1) in the cytosol. Lysophospholipase L1 (2-acylglycerophosphoglycerol, n-C18:1) (EC 3.1.1.5), encoded by 386585.9.peg.4964. MetaNetX MNXR69346.
- Water + Phosphatidylglycerol (dioctadecanoyl, n-C18:0) -> 1-Acyl-sn-glycero-3-phosphoglycerol (n-C18:0) + proton + octadecanoate (n-C18:0) in the cytosol. Phospholipase A2 (phosphatidylglycerol, n-C18:0) (EC 3.1.1.4), encoded by 386585.9.peg.4960. MetaNetX MNXR94265.
- 1-Acyl-sn-glycero-3-phosphoglycerol (n-C18:0) + Water -> Glycerophosphoglycerol + proton + octadecanoate (n-C18:0) in the cytosol. Lysophospholipase L1 (2-acylglycerophosphoglycerol, n-C18:0) (EC 3.1.1.5), encoded by 386585.9.peg.4964. MetaNetX MNXR94202.
- Water + Phosphatidylglycerol (didodecanoyl, n-C12:0) -> 1-Acyl-sn-glycero-3-phosphoglycerol (n-C12:0) + laurate + proton in the cytosol. Phospholipase A2 (phosphatidylglycerol, n-C12:0) (EC 3.1.1.4), encoded by 386585.9.peg.4960. MetaNetX MNXR94260.
- 1-Acyl-sn-glycero-3-phosphoglycerol (n-C12:0) + Water -> laurate + Glycerophosphoglycerol + proton in the cytosol. Lysophospholipase L1 (2-acylglycerophosphoglycerol, n-C12:0) (EC 3.1.1.5), encoded by 386585.9.peg.4964. MetaNetX MNXR94197.
- CDP-1,2-dianteisopentadecanoylglycerol (12-methyl-tetradecanoyl, anteiso-C15) + L-serine -> CMP + proton + Phosphatidylserine (12-methyl-tetradecanoyl, anteiso-C15) in the cytosol. anteisopentadecanoyl-CDPdiacylglycerol-serine O-phosphatidyltransferase (EC 2.7.8.8), encoded by 386585.9.peg.3607. MetaNetX MNXR28687.
- proton + Phosphatidylserine (12-methyl-tetradecanoyl, anteiso-C15) -> Carbon dioxide + Phosphatidylethanolamine (12-methyl-tetradecanoyl, anteiso-C15) in the cytosol. anteisopentadecanoyl-phosphatidylserine decarboxylase (EC 4.1.1.65), encoded by 386585.9.peg.5372. MetaNetX MNXR28693.
- Water + 1,2-dioctadec-11-enoyl-sn-glycerol 3-phosphate -> 1-octadec-11-enoyl-sn-glycerol 3-phosphate + proton + octadecenoate (n-C18:1) in the cytosol. Phospholipase A2 (phosphatidate, n-C18:1) (EC 3.1.1.4), encoded by 386585.9.peg.4960. MetaNetX MNXR69749.
- 1-octadec-11-enoyl-sn-glycerol 3-phosphate + Water -> Glycerol 3-phosphate + proton + octadecenoate (n-C18:1) in the cytosol. Lysophospholipase L1 (2-acylglycerophosphotidate, n-C18:1) (EC 3.1.1.5), encoded by 386585.9.peg.4964. MetaNetX MNXR69337.
- CDP-1,2-dioctadec-11-enoylglycerol + L-serine -> CMP + proton + phosphatidylserine (dioctadec-11-enoyl, n-C18:1) in the cytosol. Phosphatidylserine syntase (n-C18:1) (EC 2.7.8.8), encoded by 386585.9.peg.3607. MetaNetX MNXR69818.
- proton + phosphatidylserine (dioctadec-11-enoyl, n-C18:1) -> Carbon dioxide + phosphatidylethanolamine (dioctadec-11-enoyl, n-C18:1) in the cytosol. Phosphatidylserine decarboxylase (n-C18:1) (EC 4.1.1.65), encoded by 386585.9.peg.5372. MetaNetX MNXR69807.
- Water + phosphatidylethanolamine (dioctadec-11-enoyl, n-C18:1) -> 2-Acyl-sn-glycero-3-phosphoethanolamine (n-C18:1) + proton + octadecenoate (n-C18:1) in the cytosol. Phospholipase A1 (phosphatidylethanolamine, n-C18:1) (EC 3.1.1.32), encoded by 386585.9.peg.4960. MetaNetX MNXR94248.
- 2-Acyl-sn-glycero-3-phosphoethanolamine (n-C18:1) + Water -> sn-Glycero-3-phosphoethanolamine + proton + octadecenoate (n-C18:1) in the cytosol. Lysophospholipase L2 (2-acylglycerophosphoethanolamine, n-C18:1) (EC 3.1.1.5), encoded by 386585.9.peg.4964. MetaNetX MNXR94220.
- Water + phosphatidylethanolamine (dioctadec-11-enoyl, n-C18:1) -> 1-Acyl-sn-glycero-3-phosphoethanolamine (n-C18:1) + proton + octadecenoate (n-C18:1) in the cytosol. Phospholipase A2 (phosphatidylethanolamine, n-C18:1) (EC 3.1.1.4), encoded by 386585.9.peg.4960. MetaNetX MNXR80406.
- 1-Acyl-sn-glycero-3-phosphoethanolamine (n-C18:1) + Water -> sn-Glycero-3-phosphoethanolamine + proton + octadecenoate (n-C18:1) in the cytosol. Lysophospholipase L1 (2-acylglycerophosphoethanolamine, n-C18:1) (EC 3.1.1.5), encoded by 386585.9.peg.4964. MetaNetX MNXR80383.
- Water + 1,2-dioctadecanoyl-sn-glycerol 3-phosphate -> 1-octadecanoyl-sn-glycerol 3-phosphate + proton + octadecanoate (n-C18:0) in the cytosol. Phospholipase A2 (phosphatidate, n-C18:0) (EC 3.1.1.4), encoded by 386585.9.peg.4960. MetaNetX MNXR83924.
- 1-octadecanoyl-sn-glycerol 3-phosphate + Octadecanoyl-ACP (n-C18:0ACP) -> acyl carrier protein + 1,2-dioctadecanoyl-sn-glycerol 3-phosphate in the cytosol. 1-octadecanoyl-sn-glycerol 3-phosphate O-acyltransferase (n-C18:0) (EC 2.3.1.51), encoded by 386585.9.peg.4070. MetaNetX MNXR81586.
- 1-octadecanoyl-sn-glycerol 3-phosphate + Water -> Glycerol 3-phosphate + proton + octadecanoate (n-C18:0) in the cytosol. Lysophospholipase L1 (2-acylglycerophosphotidate, n-C18:0) (EC 3.1.1.5), encoded by 386585.9.peg.4964. MetaNetX MNXR69336.
- CDP-1,2-dioctadecanoylglycerol + L-serine -> CMP + proton + phosphatidylserine (dioctadecanoyl, n-C18:0) in the cytosol. Phosphatidylserine syntase (n-C18:0) (EC 2.7.8.8), encoded by 386585.9.peg.3607. MetaNetX MNXR69817.
- proton + phosphatidylserine (dioctadecanoyl, n-C18:0) -> Carbon dioxide + phosphatidylethanolamine (dioctadecanoyl, n-C18:0) in the cytosol. Phosphatidylserine decarboxylase (n-C18:0) (EC 4.1.1.65), encoded by 386585.9.peg.5372. MetaNetX MNXR69806.
- Water + 1,2-dihexadec-9-enoyl-sn-glycerol 3-phosphate -> 1-hexadec-9-enoyl-sn-glycerol 3-phosphate + proton + Hexadecenoate (n-C16:1) in the cytosol. Phospholipase A2 (phosphatidate, n-C16:1) (EC 3.1.1.4), encoded by 386585.9.peg.4960. MetaNetX MNXR80403.
- 1-hexadec-9-enoyl-sn-glycerol 3-phosphate + Water -> Glycerol 3-phosphate + proton + Hexadecenoate (n-C16:1) in the cytosol. Lysophospholipase L1 (2-acylglycerophosphotidate, n-C16:1) (EC 3.1.1.5), encoded by 386585.9.peg.4964. MetaNetX MNXR80380.
- CDP-1,2-dihexadec-9-enoylglycerol + L-serine -> CMP + proton + phosphatidylserine (dihexadec-9-enoyl, n-C16:1) in the cytosol. Phosphatidylserine syntase (n-C16:1) (EC 2.7.8.8), encoded by 386585.9.peg.3607. MetaNetX MNXR69816.
- proton + phosphatidylserine (dihexadec-9-enoyl, n-C16:1) -> Carbon dioxide + phosphatidylethanolamine (dihexadec-9enoyl, n-C16:1) in the cytosol. Phosphatidylserine decarboxylase (n-C16:1) (EC 4.1.1.65), encoded by 386585.9.peg.5372. MetaNetX MNXR84036.
- Water + phosphatidylethanolamine (dihexadec-9enoyl, n-C16:1) -> 2-Acyl-sn-glycero-3-phosphoethanolamine (n-C16:1) + proton + Hexadecenoate (n-C16:1) in the cytosol. Phospholipase A1 (phosphatidylethanolamine, n-C16:1) (EC 3.1.1.32), encoded by 386585.9.peg.4960. MetaNetX MNXR94247.
- 2-Acyl-sn-glycero-3-phosphoethanolamine (n-C16:1) + Water -> sn-Glycero-3-phosphoethanolamine + proton + Hexadecenoate (n-C16:1) in the cytosol. Lysophospholipase L2 (2-acylglycerophosphoethanolamine, n-C16:1) (EC 3.1.1.5), encoded by 386585.9.peg.4964. MetaNetX MNXR94219.
- Water + phosphatidylethanolamine (dihexadec-9enoyl, n-C16:1) -> 1-Acyl-sn-glycero-3-phosphoethanolamine (n-C16:1) + proton + Hexadecenoate (n-C16:1) in the cytosol. Phospholipase A2 (phosphatidylethanolamine, n-C16:1) (EC 3.1.1.4), encoded by 386585.9.peg.4960. MetaNetX MNXR94259.
- 1-Acyl-sn-glycero-3-phosphoethanolamine (n-C16:1) + Water -> sn-Glycero-3-phosphoethanolamine + proton + Hexadecenoate (n-C16:1) in the cytosol. Lysophospholipase L1 (2-acylglycerophosphoethanolamine, n-C16:1) (EC 3.1.1.5), encoded by 386585.9.peg.4964. MetaNetX MNXR94196.
- Water + 1,2-dihexadecanoyl-sn-glycerol 3-phosphate -> 1-hexadecanoyl-sn-glycerol 3-phosphate + proton + Hexadecanoate (n-C16:0) in the cytosol. Phospholipase A2 (phosphatidate, n-C16:0) (EC 3.1.1.4), encoded by 386585.9.peg.4960. MetaNetX MNXR83923.
- 1-hexadecanoyl-sn-glycerol 3-phosphate + Palmitoyl-ACP (n-C16:0ACP) -> acyl carrier protein + 1,2-dihexadecanoyl-sn-glycerol 3-phosphate in the cytosol. 1-hexadecanoyl-sn-glycerol 3-phosphate O-acyltransferase (n-C16:0) (EC 2.3.1.51), encoded by 386585.9.peg.4070. MetaNetX MNXR81583.
- 1-hexadecanoyl-sn-glycerol 3-phosphate + Water -> Glycerol 3-phosphate + proton + Hexadecanoate (n-C16:0) in the cytosol. Lysophospholipase L1 (2-acylglycerophosphotidate, n-C16:0) (EC 3.1.1.5), encoded by 386585.9.peg.4964. MetaNetX MNXR69334.
- CDP-1,2-dihexadecanoylglycerol + L-serine -> CMP + proton + phosphatidylserine (dihexadecanoyl, n-C16:0) in the cytosol. Phosphatidylserine syntase (n-C16:0) (EC 2.7.8.8), encoded by 386585.9.peg.3607. MetaNetX MNXR69815.
- proton + phosphatidylserine (dihexadecanoyl, n-C16:0) -> Carbon dioxide + phosphatidylethanolamine (dihexadecanoyl, n-C16:0) in the cytosol. Phosphatidylserine decarboxylase (n-C16:0) (EC 4.1.1.65), encoded by 386585.9.peg.5372. MetaNetX MNXR69804.
- Water + phosphatidylethanolamine (dihexadecanoyl, n-C16:0) -> 2-Acyl-sn-glycero-3-phosphoethanolamine (n-C16:0) + proton + Hexadecanoate (n-C16:0) in the cytosol. Phospholipase A1 (phosphatidylethanolamine, n-C16:0) (EC 3.1.1.32), encoded by 386585.9.peg.4960. MetaNetX MNXR69731.
- 2-Acyl-sn-glycero-3-phosphoethanolamine (n-C16:0) + Water -> sn-Glycero-3-phosphoethanolamine + proton + Hexadecanoate (n-C16:0) in the cytosol. Lysophospholipase L2 (2-acylglycerophosphoethanolamine, n-C16:0) (EC 3.1.1.5), encoded by 386585.9.peg.4964. MetaNetX MNXR69370.
- Water + phosphatidylethanolamine (dihexadecanoyl, n-C16:0) -> 1-Acyl-sn-glycero-3-phosphoethanolamine (n-C16:0) + proton + Hexadecanoate (n-C16:0) in the cytosol. Phospholipase A2 (phosphatidylethanolamine, n-C16:0) (EC 3.1.1.4), encoded by 386585.9.peg.4960. MetaNetX MNXR94258.
- 1-Acyl-sn-glycero-3-phosphoethanolamine (n-C16:0) + Water -> sn-Glycero-3-phosphoethanolamine + proton + Hexadecanoate (n-C16:0) in the cytosol. Lysophospholipase L1 (2-acylglycerophosphoethanolamine, n-C16:0) (EC 3.1.1.5), encoded by 386585.9.peg.4964. MetaNetX MNXR3279.
- Water + 1,2-ditetradec-7-enoyl-sn-glycerol 3-phosphate -> 1-tetradec-7-enoyl-sn-glycerol 3-phosphate + proton + tetradecenoate (n-C14:1) in the cytosol. Phospholipase A2 (phosphatidate, n-C14:1) (EC 3.1.1.4), encoded by 386585.9.peg.4960. MetaNetX MNXR69745.
- 1-tetradec-7-enoyl-sn-glycerol 3-phosphate + Water -> Glycerol 3-phosphate + proton + tetradecenoate (n-C14:1) in the cytosol. Lysophospholipase L1 (2-acylglycerophosphotidate, n-C14:1) (EC 3.1.1.5), encoded by 386585.9.peg.4964. MetaNetX MNXR69333.
- CDP-1,2-ditetradec-7-enoylglycerol + L-serine -> CMP + proton + phosphatidylserine (ditetradec-7-enoyl, n-C14:1) in the cytosol. Phosphatidylserine syntase (n-C14:1) (EC 2.7.8.8), encoded by 386585.9.peg.3607. MetaNetX MNXR69814.
- proton + phosphatidylserine (ditetradec-7-enoyl, n-C14:1) -> Carbon dioxide + phosphatidylethanolamine (ditetradec-7-enoyl, n-C14:1) in the cytosol. Phosphatidylserine decarboxylase (n-C14:1) (EC 4.1.1.65), encoded by 386585.9.peg.5372. MetaNetX MNXR94266.
- Water + phosphatidylethanolamine (ditetradec-7-enoyl, n-C14:1) -> 2-Acyl-sn-glycero-3-phosphoethanolamine (n-C14:1) + proton + tetradecenoate (n-C14:1) in the cytosol. Phospholipase A1 (phosphatidylethanolamine, n-C14:1) (EC 3.1.1.32), encoded by 386585.9.peg.4960. MetaNetX MNXR94246.
- 2-Acyl-sn-glycero-3-phosphoethanolamine (n-C14:1) + Water -> sn-Glycero-3-phosphoethanolamine + proton + tetradecenoate (n-C14:1) in the cytosol. Lysophospholipase L2 (2-acylglycerophosphoethanolamine, n-C14:1) (EC 3.1.1.5), encoded by 386585.9.peg.4964. MetaNetX MNXR94218.
- Water + phosphatidylethanolamine (ditetradec-7-enoyl, n-C14:1) -> 1-Acyl-sn-glycero-3-phosphoethanolamine (n-C14:1) + proton + tetradecenoate (n-C14:1) in the cytosol. Phospholipase A2 (phosphatidylethanolamine, n-C14:1) (EC 3.1.1.4), encoded by 386585.9.peg.4960. MetaNetX MNXR94257.
- 1-Acyl-sn-glycero-3-phosphoethanolamine (n-C14:1) + Water -> sn-Glycero-3-phosphoethanolamine + proton + tetradecenoate (n-C14:1) in the cytosol. Lysophospholipase L1 (2-acylglycerophosphoethanolamine, n-C14:1) (EC 3.1.1.5), encoded by 386585.9.peg.4964. MetaNetX MNXR94195.
- Water + 1,2-didodecanoyl-sn-glycerol 3-phosphate -> 1-acyl-sn-glycerol 3-phosphate(2-) + laurate + proton in the cytosol. Phospholipase A2 (phosphatidate, n-C12:0) (EC 3.1.1.4), encoded by 386585.9.peg.4960. MetaNetX MNXR69743.
- 1-acyl-sn-glycerol 3-phosphate(2-) + Water -> laurate + Glycerol 3-phosphate + proton in the cytosol. Lysophospholipase L1 (2-acylglycerophosphotidate, n-C12:0) (EC 3.1.1.5), encoded by 386585.9.peg.4964. MetaNetX MNXR3269.
- CDP-1,2-didodecanoylglycerol + L-serine -> CMP + proton + phosphatidylserine (didodecanoyl, n-C12:0) in the cytosol. Phosphatidylserine syntase (n-C12:0) (EC 2.7.8.8), encoded by 386585.9.peg.3607. MetaNetX MNXR69812.
- proton + phosphatidylserine (didodecanoyl, n-C12:0) -> Carbon dioxide + phosphatidylethanolamine (didodecanoyl, n-C12:0) in the cytosol. Phosphatidylserine decarboxylase (n-C12:0) (EC 4.1.1.65), encoded by 386585.9.peg.5372. MetaNetX MNXR84034.
- Water + phosphatidylethanolamine (didodecanoyl, n-C12:0) -> 2-Acyl-sn-glycero-3-phosphoethanolamine (n-C12:0) + laurate + proton in the cytosol. Phospholipase A1 (phosphatidylethanolamine, n-C12:0) (EC 3.1.1.32), encoded by 386585.9.peg.4960. MetaNetX MNXR94245.
- 2-Acyl-sn-glycero-3-phosphoethanolamine (n-C12:0) + Water -> laurate + sn-Glycero-3-phosphoethanolamine + proton in the cytosol. Lysophospholipase L2 (2-acylglycerophosphoethanolamine, n-C12:0) (EC 3.1.1.5), encoded by 386585.9.peg.4964. MetaNetX MNXR94217.
- Water + phosphatidylethanolamine (didodecanoyl, n-C12:0) -> 1-Acyl-sn-glycero-3-phosphoethanolamine (n-C12:0) + laurate + proton in the cytosol. Phospholipase A2 (phosphatidylethanolamine, n-C12:0) (EC 3.1.1.4), encoded by 386585.9.peg.4960. MetaNetX MNXR94256.
- 1-Acyl-sn-glycero-3-phosphoethanolamine (n-C12:0) + Water -> laurate + sn-Glycero-3-phosphoethanolamine + proton in the cytosol. Lysophospholipase L1 (2-acylglycerophosphoethanolamine, n-C12:0) (EC 3.1.1.5), encoded by 386585.9.peg.4964. MetaNetX MNXR94194.
- CDP-1,2-ditetradecanoylglycerol + L-serine -> CMP + proton + phosphatidylserine (ditetradecanoyl, n-C14:0) in the cytosol. Phosphatidylserine syntase (n-C14:0) (EC 2.7.8.8), encoded by 386585.9.peg.3607. MetaNetX MNXR69813.
- proton + phosphatidylserine (ditetradecanoyl, n-C14:0) -> Carbon dioxide + phosphatidylethanolamine (ditetradecanoyl, n-C14:0) in the cytosol. Phosphatidylserine decarboxylase (n-C14:0) (EC 4.1.1.65), encoded by 386585.9.peg.5372. MetaNetX MNXR69802.
- Water + phosphatidylethanolamine (ditetradecanoyl, n-C14:0) -> 2-Acyl-sn-glycero-3-phosphoethanolamine (n-C14:0) + proton + tetradecanoate (n-C14:0) in the cytosol. Phospholipase A1 (phosphatidylethanolamine, n-C14:0) (EC 3.1.1.32), encoded by 386585.9.peg.4960. MetaNetX MNXR4313.
- 2-Acyl-sn-glycero-3-phosphoethanolamine (n-C14:0) + Water -> sn-Glycero-3-phosphoethanolamine + proton + tetradecanoate (n-C14:0) in the cytosol. Lysophospholipase L2 (2-acylglycerophosphoethanolamine, n-C14:0) (EC 3.1.1.5), encoded by 386585.9.peg.4964. MetaNetX MNXR3312.
- Water + phosphatidylethanolamine (ditetradecanoyl, n-C14:0) -> 1-Acyl-sn-glycero-3-phosphoethanolamine (n-C14:0) + proton + tetradecanoate (n-C14:0) in the cytosol. Phospholipase A2 (phosphatidylethanolamine, n-C14:0) (EC 3.1.1.4), encoded by 386585.9.peg.4960. MetaNetX MNXR4335.
- 1-Acyl-sn-glycero-3-phosphoethanolamine (n-C14:0) + Water -> sn-Glycero-3-phosphoethanolamine + proton + tetradecanoate (n-C14:0) in the cytosol. Lysophospholipase L1 (2-acylglycerophosphoethanolamine, n-C14:0) (EC 3.1.1.5), encoded by 386585.9.peg.4964. MetaNetX MNXR3277.
- ATP + Coenzyme A + Pimelate -> AMP + Pimeloyl-CoA + Diphosphate in the cytosol. 6-carboxyhexanoate-CoA ligase (EC 6.2.1.14), no gene assigned. MetaNetX MNXR1141.
- 1,2-Diacyl-sn-glycerol (didodecanoyl, n-C12:0) + ATP -> ADP + proton + 1,2-didodecanoyl-sn-glycerol 3-phosphate in the cytosol. diacylglycerol kinase (n-C12:0) (EC 2.7.1.107), encoded by 386585.9.peg.1423 or 386585.9.peg.5248. MetaNetX MNXR94179.
- 1,2-Diacyl-sn-glycerol (ditetradecanoyl, n-C14:0) + ATP -> ADP + proton + 1,2-ditetradecanoyl-sn-glycerol 3-phosphate in the cytosol. diacylglycerol kinase (n-C14:0) (EC 2.7.1.107), encoded by 386585.9.peg.1423 or 386585.9.peg.5248. MetaNetX MNXR94180.
- 1,2-Diacyl-sn-glycerol (ditetradec-7-enoyl, n-C14:1) + ATP -> ADP + proton + 1,2-ditetradec-7-enoyl-sn-glycerol 3-phosphate in the cytosol. diacylglycerol kinase (n-C14:1) (EC 2.7.1.107), encoded by 386585.9.peg.1423 or 386585.9.peg.5248. MetaNetX MNXR94181.
- 1,2-Diacyl-sn-glycerol (dihexadecanoyl, n-C16:0) + ATP -> ADP + proton + 1,2-dihexadecanoyl-sn-glycerol 3-phosphate in the cytosol. diacylglycerol kinase (n-C16:0) (EC 2.7.1.107), encoded by 386585.9.peg.1423 or 386585.9.peg.5248. MetaNetX MNXR82117.
- 1,2-Diacyl-sn-glycerol (dihexadec-9-enoyl, n-C16:1) + ATP -> ADP + proton + 1,2-dihexadec-9-enoyl-sn-glycerol 3-phosphate in the cytosol. diacylglycerol kinase (n-C16:1) (EC 2.7.1.107), encoded by 386585.9.peg.1423 or 386585.9.peg.5248. MetaNetX MNXR94182.
- 1,2-Diacyl-sn-glycerol (dioctadecanoyl, n-C18:0) + ATP -> ADP + proton + 1,2-dioctadecanoyl-sn-glycerol 3-phosphate in the cytosol. diacylglycerol kinase (n-C18:0) (EC 2.7.1.107), encoded by 386585.9.peg.1423 or 386585.9.peg.5248. MetaNetX MNXR94183.
- 1,2-Diacyl-sn-glycerol (dioctadec-11-enoyl, n-C18:1) + ATP -> ADP + proton + 1,2-dioctadec-11-enoyl-sn-glycerol 3-phosphate in the cytosol. diacylglycerol kinase (n-C18:1) (EC 2.7.1.107), encoded by 386585.9.peg.1423 or 386585.9.peg.5248. MetaNetX MNXR94184.
- sn-Glycero-3-phosphocholine + Water -> Choline + Glycerol 3-phosphate + proton in the cytosol. Glycerophosphodiester Phosphodiesterase (Glycerophosphocholine) (EC 3.1.4.2, 3.1.4.46), encoded by 386585.9.peg.3258 or 386585.9.peg.4486. Rhea 16064; KEGG R01030; MetaNetX MNXR100410.
- 1,2-Dianteisoheptadecanoyl-sn-glycerol + ATP -> ADP + proton + 1,2-dianteisoheptadecanoyl-sn-glycerol 3-phosphate (14-methyl-hexadecanoyl, anteiso-C17) in the cytosol. anteisoheptadecanoyl-Diacylglycerol kinase (EC 2.7.1.107), encoded by 386585.9.peg.1423 or 386585.9.peg.5248. MetaNetX MNXR28711.
- 1,2-Dianteisopentadecanoyl-sn-glycerol + ATP -> ADP + proton + 1,2-dianteisopentadecanoyl-sn-glycerol 3-phosphate (12-methyl-tetradecanoyl, anteiso-C15) in the cytosol. anteisopentadecanoyl-Diacylglycerol kinase (EC 2.7.1.107), encoded by 386585.9.peg.1423 or 386585.9.peg.5248. MetaNetX MNXR28714.
- 1,2-Diisoheptadecanoyl-sn-glycerol + ATP -> ADP + proton + 1,2-diisoheptadecanoyl-sn-glycerol 3-phosphate (15-methyl-hexadecanoyl, iso-C17) in the cytosol. isoheptadecanoyl-Diacylglycerol kinase (EC 2.7.1.107), encoded by 386585.9.peg.1423 or 386585.9.peg.5248. MetaNetX MNXR28710.
- 1,2-Diisohexadecanoyl-sn-glycerol + ATP -> ADP + proton + 1,2-diisohexadecanoyl-sn-glycerol 3-phosphate (14-methyl-pentadecanoyl, iso-C16) in the cytosol. isohexadecanoyl-Diacylglycerol kinase (EC 2.7.1.107), encoded by 386585.9.peg.1423 or 386585.9.peg.5248. MetaNetX MNXR28715.
- 1,2-Diisopentadecanoyl-sn-glycerol + ATP -> ADP + proton + 1,2-diisopentadecanoyl-sn-glycerol 3-phosphate (13-methyl-tetradecanoyl, iso-C15) in the cytosol. isopentadecanoyl-Diacylglycerol kinase (EC 2.7.1.107), encoded by 386585.9.peg.1423 or 386585.9.peg.5248. MetaNetX MNXR28713.
- 1,2-Diisotetradecanoyl-sn-glycerol + ATP -> ADP + proton + 1,2-diisotetradecanoyl-sn-glycerol 3-phosphate (12-methyl-tridecanoyl, iso-C14) in the cytosol. isotetradecanoyl-Diacylglycerol kinase (EC 2.7.1.107), encoded by 386585.9.peg.1423 or 386585.9.peg.5248. MetaNetX MNXR28712.
- 2-Acyl-sn-glycero-3-phosphoethanolamine (n-C18:0) + Water -> sn-Glycero-3-phosphoethanolamine + proton + octadecanoate (n-C18:0) in the cytosol. Lysophospholipase L2 (2-acylglycerophosphoethanolamine, n-C18:0) (EC 3.1.1.5), encoded by 386585.9.peg.4964. MetaNetX MNXR69371.

Subsystem: Glycerophospholipid metabolism